One subsystem of blankName (saracardoso/Metabolic_Models), a genome-scale metabolic model of Homo sapiens: 87 reactions and 108 genes.

reaction | equation | compartment | EC | gene rule | PMID
MAR07654 | 5-pp-inspP5 + H2O -> H+ + myo-inositol-hexakisphosphate + Pi | nucleus | 2.7.4.21 | IP6K2 or PPIP5K2 or IP6K3 or PPIP5K1 or IP6K1 | - Closed in the default model.
MAR08800 | 1D-myo-inositol-1,3,4,6-tetrakisphosphate + ATP -> 1D-myo-inositol-1,3,4,5,6-pentakisphosphate + ADP + H+ | nucleus | 2.7.1.151 | IPMK | - Closed in the default model.
MAR08836 | 1D-myo-inositol-bisdiphosphate-tetrakisphosphate + 2 H2O -> 1D-myo-inositol-1,3,4,5,6-pentakisphosphate + H+ + Pi + PPi | nucleus | 2.7.4.21 | IP6K2 or PPIP5K2 or IP6K3 or PPIP5K1 or IP6K1 | - Closed in the default model.
MAR00663 | H2O + PI pool -> 1,2-diacylglycerol-LD-PI pool + H+ + inositol-1-phosphate | cytosol | 3.1.4.11 | PLCB4 or PLCH1 or PLCD4 or PLCL1 or PLCG1 or PLCB2 or PLCE1 or PLCZ1 or PLCH2 or PLCB3 or PLCL2 or PLCD3 or PLCB1 or PLCD1 or PLCG2 or PLCXD2 | 11509606, 7356635 Closed in the default model.
MAR04308 | inositol-1-phosphate -> glucose-6-phosphate | cytosol | 5.5.1.4 | ISYNA1 | 12941308 Closed in the default model.
MAR06572 | glucose-6-phosphate -> 1D-myo-inositol-3-phosphate | cytosol | 5.5.1.4 | ISYNA1 | - Closed in the default model.
MAR06571 | 1D-myo-inositol-3-phosphate + H2O -> inositol + Pi | cytosol | 3.1.3.25 | BPNT2 or IMPA1 or IMPA2 | -
MAR06539 | inositol + O2 -> glucuronate + H+ + H2O | cytosol | 1.13.99.1 | MIOX | 15504367, 2226462, 6822903 Closed in the default model.
MAR06540 | H2O + inositol-1-phosphate -> inositol + Pi | cytosol | 3.1.3.25 | BPNT2 or IMPA1 or IMPA2 | 1319157, 2829849, 2906139, 2999094 Closed in the default model.
MAR06542 | ATP + PI pool -> 1-phosphatidyl-1D-myo-inositol-3-phosphate + ADP + H+ | cytosol | 2.7.1.137 | PIK3C3 | -
MAR06543 | 1-phosphatidyl-1D-myo-inositol-3-phosphate + H2O -> PI pool + Pi | cytosol | 3.1.3.64 | MTMR12 or MTM1 | 7556092 Closed in the default model.
MAR06546 | ATP + PI pool -> 1-phosphatidyl-1D-myo-inositol-4-phosphate + ADP + H+ | cytosol | 2.7.1.67 | PI4K2B or PI4KB or PI4K2A or PI4KA | 7556092 Closed in the default model.
MAR06547 | 1-phosphatidyl-1D-myo-inositol-4-phosphate + H2O -> PI pool + Pi | cytosol | 3.1.3.- | MTMR7 or PHPT1 or MTMR1 or MTMR2 or MTMR8 or TNS2 or NT5DC3 or FIG4 or PLPPR5 or NT5C or SGPP1 or CTDSPL2 or PTPRQ or MTMR6 or DUSP11 or PTPDC1 or PLPP7 or SGPP2 or MTMR14 or INPPL1 or PMPCA or INPP5F or NT5M or PLPP6 or SACM1L or MDP1 | 7556092 Closed in the default model.
MAR06579 | ATP + PI pool -> 1-phosphatidyl-1D-myo-inositol-5-phosphate + ADP + H+ | cytosol | 2.7.1.68 | PIP5K1B or PIP5K1A or PIP5KL1 or PIP5K1C | 9211928, 10231032, 11493657, 10358929
MAR06554 | 1-phosphatidyl-1D-myo-inositol-5-phosphate + ATP -> ADP + H+ + phosphatidylinositol-4,5-bisphosphate | cytosol | 2.7.1.149 | PIP4K2A or PIP4K2C or PIP4K2B | 9356448, 7567999, 11756679, 9295334, 7567999, 11756679, 9356448, 7556092 Closed in the default model.
MAR06552 | H2O + phosphatidylinositol-4,5-bisphosphate -> 1-phosphatidyl-1D-myo-inositol-4-phosphate + Pi | cytosol | 3.1.3.36 | SYNJ2 or OCRL or INPP5E or SYNJ1 or INPP5B | - Closed in the default model.
MAR06548 | 1-phosphatidyl-1D-myo-inositol-4-phosphate + ATP -> 1-phosphatidyl-1D-myo-inositol-3,4-bisphosphate + ADP + H+ | cytosol | 2.7.1.154 | (PIK3C2A and PIK3C2B) or PIK3C2G or PIK3R5 | - Closed in the default model.
MAR06549 | 1-phosphatidyl-1D-myo-inositol-3,4-bisphosphate + H2O -> 1-phosphatidyl-1D-myo-inositol-3-phosphate + Pi | cytosol | 3.1.3.66 | INPP4A or INPP4B | -
MAR06544 | 1-phosphatidyl-1D-myo-inositol-3-phosphate + ATP -> 1-phosphatidyl-myo-inositol-3,5-bisphosphate + ADP + H+ | cytosol | 2.7.1.150 | PIKFYVE | 9211928, 10231032, 11493657, 10358929
MAR06545 | 1-phosphatidyl-myo-inositol-3,5-bisphosphate + H2O -> 1-phosphatidyl-1D-myo-inositol-3-phosphate + Pi | cytosol | 3.1.3.- | MTMR7 or PHPT1 or MTMR1 or MTMR2 or MTMR8 or TNS2 or NT5DC3 or FIG4 or PLPPR5 or NT5C or SGPP1 or CTDSPL2 or PTPRQ or MTMR6 or DUSP11 or PTPDC1 or PLPP7 or SGPP2 or MTMR14 or INPPL1 or PMPCA or INPP5F or ASB12 or NT5M or PLPP6 or SACM1L or MDP1 | -
MAR08813 | 1-phosphatidyl-1D-myo-inositol-3-phosphate + ATP -> 1-phosphatidyl-1D-myo-inositol-3,4-bisphosphate + ADP + H+ | cytosol | 2.7.1.68 | PIP5K1B or PIP5K1A or PIP5KL1 or PIP5K1C | -
MAR06550 | 1-phosphatidyl-1D-myo-inositol-3,4-bisphosphate + H2O -> 1-phosphatidyl-1D-myo-inositol-4-phosphate + Pi | cytosol | 3.1.3.67 | TPTE2 or PTEN | -
MAR06551 | 1-phosphatidyl-1D-myo-inositol-4-phosphate + ATP -> ADP + H+ + phosphatidylinositol-4,5-bisphosphate | cytosol | 2.7.1.68 | PIP5K1B or PIP5K1A or PIP5KL1 or PIP5K1C | -
MAR06553 | H2O + phosphatidylinositol-4,5-bisphosphate -> 1-phosphatidyl-1D-myo-inositol-5-phosphate + Pi | cytosol | 3.1.3.78 | PIP4P2 or PIP4P1 | -
MAR06583 | 1-phosphatidyl-1D-myo-inositol-5-phosphate + H2O -> PI pool + Pi | cytosol | 3.1.3.67 | TPTE2 or PTEN | 7556092, 9367831
MAR06587 | 1-phosphatidyl-1D-myo-inositol-5-phosphate + ATP -> 1-phosphatidyl-myo-inositol-3,5-bisphosphate + ADP + H+ | cytosol | 2.7.1.137 | PIK3C3 | 9211928, 9043658, 11493657, 10358929
MAR08824 | 1-phosphatidyl-1D-myo-inositol-5-phosphate + ATP -> ADP + H+ + phosphatidylinositol-3,5-bisphosphate | cytosol | 2.7.1.137 | PIK3C3 | -
MAR06591 | H2O + phosphatidylinositol-3,5-bisphosphate -> 1-phosphatidyl-1D-myo-inositol-5-phosphate + Pi | cytosol | 3.1.3.- | MTMR7 or PHPT1 or MTMR1 or MTMR2 or MTMR8 or TNS2 or NT5DC3 or FIG4 or PLPPR5 or NT5C or SGPP1 or CTDSPL2 or PTPRQ or MTMR6 or DUSP11 or PTPDC1 or PLPP7 or SGPP2 or MTMR14 or INPPL1 or PMPCA or INPP5F or NT5M or PLPP6 or SACM1L or MDP1 | 7556092
MAR06595 | ATP + phosphatidylinositol-3,5-bisphosphate -> ADP + H+ + phosphatidylinositol-3,4,5-trisphosphate | cytosol | 2.7.1.68 | PIP5K1B or PIP5K1A or PIP5KL1 or PIP5K1C | 9211928, 10231032, 11493657, 10358929
MAR06556 | H2O + phosphatidylinositol-3,4,5-trisphosphate -> phosphatidylinositol-4,5-bisphosphate + Pi | cytosol | 3.1.3.67 | TPTE2 or PTEN | -
MAR06555 | ATP + phosphatidylinositol-4,5-bisphosphate -> ADP + H+ + phosphatidylinositol-3,4,5-trisphosphate | cytosol | 2.7.1.153 | (PIK3CA and PIK3R1) or PIK3CB or PIK3R2 or PIK3CG or PIK3R3 or HCST or PIK3R5 or PIK3CD or PIK3R6 | - Closed in the default model.
MAR06557 | H2O + phosphatidylinositol-3,4,5-trisphosphate -> 1-phosphatidyl-1D-myo-inositol-3,4-bisphosphate + Pi | cytosol | 3.1.3.- | MTMR7 or PHPT1 or MTMR1 or MTMR2 or MTMR8 or TNS2 or NT5DC3 or FIG4 or PLPPR5 or NT5C or SGPP1 or CTDSPL2 or PTPRQ or MTMR6 or DUSP11 or PTPDC1 or PLPP7 or SGPP2 or MTMR14 or INPPL1 or PMPCA or INPP5F or ASB12 or NT5M or PLPP6 or SACM1L or MDP1 | 7556092 Closed in the default model.
MAR06592 | 1-phosphatidyl-1D-myo-inositol-3,4-bisphosphate + ATP -> ADP + H+ + phosphatidylinositol-3,4,5-trisphosphate | cytosol | 2.7.1.68 | PIP5K1B or PIP5K1A or PIP5KL1 or PIP5K1C | 9211928, 10231032, 11493657, 10358929
MAR06558 | H2O + phosphatidylinositol-3,4,5-trisphosphate -> phosphatidylinositol-3,5-bisphosphate + Pi | cytosol | 3.1.3.67 | TPTE2 or PTEN | 7556092
MAR06559 | H2O + phosphatidylinositol-4,5-bisphosphate -> 1,2-diacylglycerol-LD-PI pool + D-myo-inositol-1,4,5-trisphosphate + H+ | cytosol | 3.1.4.11 | PLCB4 or PLCH1 or PLCD4 or PLCL1 or PLCG1 or PLCB2 or PLCE1 or PLCZ1 or PLCH2 or PLCB3 or PLCL2 or PLCD3 or PLCB1 or PLCD1 or PLCG2 or PLCXD2 | -
MAR06560 | D-myo-inositol-1,4,5-trisphosphate + H2O -> 1D-myo-inositol-1,4-bisphosphate + Pi | cytosol | 3.1.3.56 | INPP5A or INPP5K or INPP5J | - Closed in the default model.
MAR06561 | 1D-myo-inositol-1,4-bisphosphate + H2O -> 1D-myo-inositol-4-phosphate + Pi | cytosol | 3.1.3.57 | INPP1 | - Closed in the default model.
MAR06562 | 1D-myo-inositol-4-phosphate + H2O -> inositol + Pi | cytosol | 3.1.3.25 | BPNT2 or IMPA1 or IMPA2 | - Closed in the default model.
MAR08806 | 1D-myo-inositol-1,4-bisphosphate + H2O -> inositol-1-phosphate + Pi | cytosol | - | - | - Closed in the default model.
MAR06563 | ATP + D-myo-inositol-1,4,5-trisphosphate -> 1D-myo-inositol-1,3,4,5-tetrakisphosphate + ADP + H+ | cytosol | 2.7.1.127 | ITPKC or ITPKA or ITPKB | -
MAR06564 | 1D-myo-inositol-1,3,4,5-tetrakisphosphate + H2O -> D-myo-inositol-1,4,5-trisphosphate + Pi | cytosol | 3.1.3.62 | MINPP1 | - Closed in the default model.
MAR06573 | ATP + D-myo-inositol-1,4,5-trisphosphate -> 1D-myo-inositol-1,4,5,6-tetrakisphosphate + ADP + H+ | cytosol | 2.7.1.151 | IPMK | - Closed in the default model.
MAR06574 | 1D-myo-inositol-1,4,5,6-tetrakisphosphate + ATP -> 1D-myo-inositol-1,3,4,5,6-pentakisphosphate + ADP + H+ | cytosol | 2.7.1.151 | IPMK | - Closed in the default model.
MAR06576 | 1D-myo-inositol-1,3,4,5,6-pentakisphosphate + ATP -> ADP + H+ + myo-inositol-hexakisphosphate | cytosol | 2.7.1.158 | IPPK | -
MAR07652 | ATP + myo-inositol-hexakisphosphate -> 5-pp-inspP5 + ADP | cytosol | 2.7.4.21 | IP6K2 or PPIP5K2 or IP6K3 or PPIP5K1 or IP6K1 | -
MAR07655 | 5-pp-inspP5 + H2O -> H+ + myo-inositol-hexakisphosphate + Pi | cytosol | 3.6.1.52 | NUDT10 or NUDT4 or NUDT11 or NUDT3 | - Closed in the default model.
MAR07656 | 5-pp-inspP5 + ATP -> 1D-myo-inositol-bisdiphosphate-tetrakisphosphate + ADP | cytosol | 2.7.4.24 | PPIP5K2 or PPIP5K1 | -
MAR08835 | 1D-myo-inositol-bisdiphosphate-tetrakisphosphate + 2 H2O -> 1D-myo-inositol-1,3,4,5,6-pentakisphosphate + H+ + Pi + PPi | cytosol | 2.7.4.21 | IP6K2 or PPIP5K2 or IP6K3 or PPIP5K1 or IP6K1 | -
MAR10067 | 1D-myo-inositol-1,3,4,5,6-pentakisphosphate + H2O -> 1D-myo-inositol-1,4,5,6-tetrakisphosphate + Pi | cytosol | - | IPMK | - Closed in the default model.
MAR10068 | 1D-myo-inositol-1,4,5,6-tetrakisphosphate + H2O -> D-myo-inositol-1,4,5-trisphosphate + Pi | cytosol | - | - | - Closed in the default model.
MAR06565 | 1D-myo-inositol-1,3,4,5-tetrakisphosphate + H2O -> 1D-myo-inositol-1,3,4-trisphosphate + Pi | cytosol | 3.1.3.56, 3.1.3.86 | INPP5A or INPP5K or INPP5D or INPP5J | -
MAR06566 | 1D-myo-inositol-1,3,4-trisphosphate + ATP -> 1D-myo-inositol-1,3,4,5-tetrakisphosphate + ADP + H+ | cytosol | 2.7.1.159 | ITPK1 | - Closed in the default model.
MAR06567 | 1D-myo-inositol-1,3,4-trisphosphate + ATP -> 1D-myo-inositol-1,3,4,6-tetrakisphosphate + ADP + H+ | cytosol | 2.7.1.159 | ITPK1 | - Closed in the default model.
MAR06568 | 1D-myo-inositol-1,3,4,6-tetrakisphosphate + ATP -> 1D-myo-inositol-1,3,4,5,6-pentakisphosphate + ADP + H+ | cytosol | 2.7.1.140 | IPMK | - Closed in the default model.
MAR06569 | 1D-myo-inositol-1,3,4-trisphosphate + H2O -> 1D-myo-inositol-3,4-bisphosphate + Pi | cytosol | 3.1.3.57 | INPP1 | -
MAR06570 | 1D-myo-inositol-3,4-bisphosphate + H2O -> 1D-myo-inositol-3-phosphate + Pi | cytosol | 3.1.3.66 | INPP4A or INPP4B | -
MAR08801 | 1D-myo-inositol-1,3,4-trisphosphate + H2O -> inositol-1,3-bisphosphate + Pi | cytosol | - | - | - Closed in the default model.
MAR08802 | H2O + inositol-1,3-bisphosphate -> inositol-1-phosphate + Pi | cytosol | - | MTM1 | - Closed in the default model.
MAR08822 | 1-phosphatidyl-1D-myo-inositol-4-phosphate + H2O -> 1,2-diacylglycerol-LD-PI pool + 1D-myo-inositol-1,4-bisphosphate + H+ | cytosol | 3.1.4.11 | PLCB4 or PLCH1 or PLCD4 or PLCL1 or PLCG1 or PLCB2 or PLCE1 or PLCZ1 or PLCH2 or PLCB3 or PLCL2 or PLCD3 or PLCB1 or PLCD1 or PLCG2 or PLCXD2 | - Closed in the default model.
MAR08815 | 1-phosphatidyl-1D-myo-inositol-3-phosphate + ATP -> ADP + H+ + phosphatidylinositol-3,5-bisphosphate | cytosol | 2.7.1.68 | PIP5K1B or PIP5K1A or PIP5KL1 or PIP5K1C | - Closed in the default model.
MAR06580 | ATP + PI pool -> 1-phosphatidyl-1D-myo-inositol-5-phosphate + ADP + H+ | Golgi apparatus | 2.7.1.68 | PIP5K1B or PIP5K1A or PIP5KL1 or PIP5K1C | 9211928, 10231032, 11493657, 10358929
MAR06584 | 1-phosphatidyl-1D-myo-inositol-5-phosphate + H2O -> PI pool + Pi | Golgi apparatus | 3.1.3.67 | TPTE2 or PTEN | 7556092, 9367831
MAR06581 | ATP + PI pool -> 1-phosphatidyl-1D-myo-inositol-5-phosphate + ADP + H+ | endoplasmic reticulum | 2.7.1.68 | PIP5K1B or PIP5K1A or PIP5KL1 or PIP5K1C | 9211928, 10231032, 11493657, 10358929
MAR06585 | 1-phosphatidyl-1D-myo-inositol-5-phosphate + H2O -> PI pool + Pi | endoplasmic reticulum | 3.1.3.67 | TPTE2 or PTEN | 7556092, 9367831
MAR08799 | 1D-myo-inositol-1,3,4,5-tetrakisphosphate + ATP -> 1D-myo-inositol-1,3,4,5,6-pentakisphosphate + ADP + H+ | nucleus | 2.7.1.151 | IPMK | - Closed in the default model.
MAR08803 | 1D-myo-inositol-1,4,5,6-tetrakisphosphate + ATP -> 1D-myo-inositol-1,3,4,5,6-pentakisphosphate + ADP + H+ | nucleus | 2.7.1.151 | IPMK | - Closed in the default model.
MAR08804 | ATP + D-myo-inositol-1,4,5-trisphosphate -> 1D-myo-inositol-1,4,5,6-tetrakisphosphate + ADP + H+ | nucleus | 2.7.1.151 | IPMK | - Closed in the default model.
MAR08805 | ATP + D-myo-inositol-1,4,5-trisphosphate -> 1D-myo-inositol-1,3,4,5-tetrakisphosphate + ADP + H+ | nucleus | 2.7.1.151 | IPMK | - Closed in the default model.
MAR08807 | H2O + phosphatidylinositol-3,4,5-trisphosphate -> phosphatidylinositol-4,5-bisphosphate + Pi | nucleus | 3.1.3.67 | PTEN | -
MAR08816 | ATP + phosphatidylinositol-4,5-bisphosphate -> ADP + H+ + phosphatidylinositol-3,4,5-trisphosphate | nucleus | - | PIK3CB or PIK3CG or PIK3CA or PIK3CD | -
MAR08808 | H2O + phosphatidylinositol-3,4,5-trisphosphate -> 1-phosphatidyl-1D-myo-inositol-3,4-bisphosphate + Pi | nucleus | - | INPPL1 or INPP5D | - Closed in the default model.
MAR08809 | 1-phosphatidyl-1D-myo-inositol-3,4-bisphosphate + H2O -> 1-phosphatidyl-1D-myo-inositol-4-phosphate + Pi | nucleus | - | MTM1 | - Closed in the default model.
MAR08819 | 1-phosphatidyl-1D-myo-inositol-4-phosphate + ATP -> 1-phosphatidyl-1D-myo-inositol-3,4-bisphosphate + ADP + H+ | nucleus | - | (PIK3C2A and PIK3C2B) or PIK3C2G | - Closed in the default model.
MAR08810 | 1-phosphatidyl-1D-myo-inositol-3,4-bisphosphate + H2O -> 1-phosphatidyl-1D-myo-inositol-3-phosphate + Pi | nucleus | - | INPP4A or INPP4B | -
MAR08812 | 1-phosphatidyl-1D-myo-inositol-3-phosphate + H2O -> PI pool + Pi | nucleus | - | MTM1 | -
MAR08829 | ATP + PI pool -> 1-phosphatidyl-1D-myo-inositol-3-phosphate + ADP + H+ | nucleus | - | PIK3C3 | -
MAR08814 | 1-phosphatidyl-1D-myo-inositol-3-phosphate + ATP -> 1-phosphatidyl-1D-myo-inositol-3,4-bisphosphate + ADP + H+ | nucleus | - | PIP5K1B or PIP5K1A or PIP5KL1 or PIP5K1C | -
MAR08811 | 1-phosphatidyl-1D-myo-inositol-3,4-bisphosphate + ATP -> ADP + H+ + phosphatidylinositol-3,4,5-trisphosphate | nucleus | - | PIP5K1B or PIP5K1A or PIP5KL1 or PIP5K1C | - Closed in the default model.
MAR08830 | ATP + PI pool -> 1-phosphatidyl-1D-myo-inositol-4-phosphate + ADP + H+ | nucleus | - | PI4K2B or PI4KB or PI4K2A or PI4KA | - Closed in the default model.
MAR08820 | 1-phosphatidyl-1D-myo-inositol-4-phosphate + H2O -> PI pool + Pi | nucleus | - | - | - Closed in the default model.
MAR08831 | ATP + PI pool -> 1-phosphatidyl-1D-myo-inositol-5-phosphate + ADP + H+ | nucleus | - | PIP5K1B or PIP5K1A or PIP5KL1 or PIP5K1C | - Closed in the default model.
MAR08826 | 1-phosphatidyl-1D-myo-inositol-5-phosphate + ATP -> ADP + H+ + phosphatidylinositol-4,5-bisphosphate | nucleus | - | PIP4K2A or PIP4K2C or PIP4K2B | - Closed in the default model.
MAR08817 | H2O + phosphatidylinositol-4,5-bisphosphate -> 1-phosphatidyl-1D-myo-inositol-4-phosphate + Pi | nucleus | - | SYNJ2 or OCRL or INPP5E or SYNJ1 or INPP5B | - Closed in the default model.
MAR08821 | 1-phosphatidyl-1D-myo-inositol-4-phosphate + ATP -> ADP + H+ + phosphatidylinositol-4,5-bisphosphate | nucleus | - | PIP5K1B or PIP5K1A or PIP5KL1 or PIP5K1C | - Closed in the default model.
MAR08818 | H2O + phosphatidylinositol-4,5-bisphosphate -> D-myo-inositol-1,4,5-trisphosphate + H+ + 1,2-diacylglycerol-LD-PI pool | nucleus | 3.1.4.11 | PLCB4 or PLCD4 or PLCG1 or PLCB2 or PLCE1 or PLCZ1 or PLCB3 or PLCD3 or PLCB1 or PLCD1 or PLCG2 | - Closed in the default model.
MAR08823 | 1-phosphatidyl-1D-myo-inositol-4-phosphate + H2O -> 1D-myo-inositol-1,4-bisphosphate + H+ + 1,2-diacylglycerol-LD-PI pool | nucleus | 3.1.4.11 | PLCB1 | - Closed in the default model.
MAR08833 | H2O + PI pool -> H+ + inositol-1-phosphate + 1,2-diacylglycerol-LD-PI pool | nucleus | 3.1.4.11 | PLCB1 | - Closed in the default model.

Subsystem: Inositol phosphate metabolism